Glycine, serine and threonine metabolism in Prevotella sp. P4-65 & P4-76 & P5-60 & P5-119 & P5-125 & CAG:592 (metagenomic species pangenome msp_0176)
Subsystem of Gut microbiome atlas model msp_0176, a genome-scale metabolic model of Prevotella sp. P4-65 & P4-76 & P5-60 & P5-119 & P5-125 & CAG:592 (metagenomic species pangenome msp_0176). It holds 26 reactions.
The model file names no subsystems; reactions are grouped by the subsystem or pathway that their identifiers have in BiGG, VMH, KEGG or MetaCyc, so a group may be only a fragment of its pathway.

1. Succinyl-CoA:glycine C-succinyl-transferase(decarboxylating), EC 2.3.1.29, 2.3.1.37
   CoA + L-2-Amino-acetoacetate -> Acetyl-CoA + Glycine  (cytosol)

2. Glycine:2-oxoglutarate aminotransferase, EC 2.6.1.4
   2-Oxoglutarate + Glycine <-> L-Glutamate + Glyoxalate  (cytosol)

3. 3-Phosphoserine:2-oxoglutarate aminotransferase, EC 2.6.1.52
   2-Oxoglutarate + phosphoserine <-> L-Glutamate + 3-Phosphonooxypyruvate  (cytosol)

4. L-2,4-diaminobutyrate:2-oxoglutarate 4-aminotransferase, EC 2.6.1.76
   L-Glutamate + L-Aspartate4-semialdehyde <-> 2-Oxoglutarate + L-2,4-Diaminobutyrate  (cytosol)

5. L-2,4-diaminobutanoate carboxy-lyase, EC 4.1.1.86
   H+ + L-2,4-Diaminobutyrate -> CO2 + 1,3-Propanediamine  (cytosol)

6. 3-Phospho-D-glycerate:NAD+ 2-oxidoreductase, EC 1.1.1.95
   NADH + H+ + 3-Phosphonooxypyruvate -> NAD + 3-Phosphoglycerate  (cytosol)

7. L-Serine:glyoxylate aminotransferase, EC 2.6.1.45
   Glyoxalate + L-Serine <-> Glycine + Hydroxypyruvate  (cytosol)

8. L-Threonine acetaldehyde-lyase, EC 4.1.2.5
   Glycine + Acetaldehyde -> L-Threonine  (cytosol)

9. L-threonine ammonia-lyase, EC 4.3.1.19
   L-Threonine -> NH3 + 2-Oxobutyrate  (cytosol)

10. 5,10-Methylenetetrahydrofolate:glycine hydroxymethyltransferase, EC 2.1.2.1
   H2O + Glycine + 5-10-Methylenetetrahydrofolate <-> L-Serine + Tetrahydrofolate  (cytosol)

11. L-serine ammonia-lyase, EC 4.2.1.13, 4.3.1.15, 4.3.1.17, 4.3.1.19
   L-Serine -> NH3 + Pyruvate  (cytosol)

12. L-Serine:pyruvate aminotransferase, EC 2.6.1.51
   Pyruvate + L-Serine <-> L-Alanine + Hydroxypyruvate  (cytosol)

13. D-Glycerate:NADP+ 2-oxidoreductase, EC 1.1.1.26, 1.1.1.29, 1.1.1.81
   NADH + H+ + Hydroxypyruvate -> NAD + Glycerate  (cytosol)

14. D-Glycerate:NADP+ 2-oxidoreductase, EC 1.1.1.79, 1.1.1.81
   NADPH + H+ + Hydroxypyruvate -> NADP + Glycerate  (cytosol)

15. L-Serine hydro-lyase (adding indoleglycerol-phosphate), EC 4.2.1.20
   L-Serine + Indoleglycerol phosphate -> H2O + L-Tryptophan + Glyceraldehyde3-phosphate  (cytosol)

16. CDPdiacylglycerol:L-serine 3-O-phosphatidyltransferase, EC 2.7.8.8
   L-Serine + CDP-diacylglycerol -> CMP + H+ + ps_BS  (cytosol)

17. S-aminomethyldihydrolipoylprotein:(6S)-tetrahydrofolate, EC 2.1.2.10
   Tetrahydrofolate + S-Aminomethyldihydrolipoylprotein <-> NH3 + 5-10-Methylenetetrahydrofolate + Dihydrolipolprotein  (cytosol)

18. dihydrolipoylprotein:NAD+ oxidoreductase, EC 1.8.1.4
   NAD + Dihydrolipolprotein <-> NADH + H+ + Lipoylprotein  (cytosol)

19. glycine:lipoylprotein oxidoreductase (decarboxylating and, EC 1.4.4.2
   Glycine + H+ + Lipoylprotein -> CO2 + S-Aminomethyldihydrolipoylprotein  (cytosol)

20. ATP:L-aspartate 4-phosphotransferase, EC 2.7.2.4
   ATP + L-Aspartate + H+ <-> ADP + 4-Phospho-L-aspartate  (cytosol)

21. L-Aspartate-4-semialdehyde:NADP+ oxidoreductase (phosphorylating), EC 1.2.1.11
   NADP + Phosphate + L-Aspartate4-semialdehyde <-> NADPH + 4-Phospho-L-aspartate  (cytosol)

22. L-O-Phosphoserine phosphohydrolase, EC 3.1.3.3
   H2O + phosphoserine -> Phosphate + L-Serine + H+  (cytosol)

23. L-Threonine:NAD+ oxidoreductase, EC 1.1.1.103
   NADH + H+ + L-2-Amino-acetoacetate -> NAD + L-Threonine  (cytosol)

24. L-Homoserine:NAD+ oxidoreductase, EC 1.1.1.3
   NADH + H+ + L-Aspartate4-semialdehyde -> NAD + L-Homoserine  (cytosol)

25. L-Homoserine:NADP+ oxidoreductase, EC 1.1.1.3
   NADPH + H+ + L-Aspartate4-semialdehyde -> NADP + L-Homoserine  (cytosol)

26. L-Allothreonine acetaldehyde-lyase, EC 4.1.2.5
   L-Allothreonine -> Glycine + Acetaldehyde  (cytosol)